# Flagellar assembly - Brucella abortus 63 75
KEGG pathway babt02040
Organism: Brucella abortus 63 75 (Prokaryotes > Bacteria > Alphaproteobacteria > Brucella)
Genes are placed on KEGG's reference pathway by orthology. The organism may not use every step.
Class: Cellular Processes > Cell motility

Genes
- flgA (DK49_2259): flagellar basal body P-ring formation protein FlgA [K02386]
- flgB (DK49_2255): flagellar basal-body rod protein FlgB [K02387]
- flgC (DK49_2256): flagellar basal-body rod protein FlgC [K02388]
- DK49_3137: flagellar basal-body rod modification protein FlgD [K02389]
- flgE (DK49_3142): flagellar hook protein FlgE [K02390]
- flgF (DK49_2237): flagellar basal-body rod protein FlgF [K02391]
- flgG (DK49_2258): flagellar basal-body rod protein FlgG [K02392]
- DK49_2262: flagellar L-ring protein FlgH [K02393]
- DK49_2260: flagellar P-ring protein FlgI [K02394]
- DK49_3131: peptidoglycan hydrolase FlgJ [K02395]
- flgK (DK49_3141): flagellar hook-associated protein 1 [K02396]
- DK49_3140: flagellar hook-associated protein 3 FlgL [K02397]
- flhA (DK49_3134): flagellar biosynthesis protein FlhA [K02400]
- DK49_2227: flagellar biosynthesis protein FlhB [K02401]
- fliC (DK49_3150): flagellin [K02406]
- DK49_2257: flagellar hook-basal body complex protein FliE [K02408]
- fliF (DK49_3149): flagellar M-ring protein FliF [K02409]
- fliI (DK49_2238): flagellar protein export ATPase FliI [K02412; EC 7.4.2.8]
- DK49_2263: flagellar protein FliL [K02415]
- DK49_2234: flagellar motor switch protein FliM [K02416]
- fliN (DK49_2230): flagellar motor switch protein FliN [K02417]
- fliP (DK49_2264): flagellar biosynthesis protein FliP [K02419]
- fliQ (DK49_3136): flagellar biosynthesis protein FliQ [K02420]
- fliR (DK49_3133): flagellar biosynthesis protein FliR [K02421]
- DK49_2703: bacterial extracellular solute-binding s, 3 family protein [K02424]
- motA (DK49_2235): flagellar motor stator protein MotA [K02556]
- DK49_1434: ompA family protein [K02557]
- DK49_3147: membrane MotB of proton-channel complex MotA/MotB family protein [K02557]
- rpoD (DK49_1218): RNA polymerase primary sigma factor [K03086]
- rpoN (DK49_2024): RNA polymerase sigma-54 factor [K03092]
- DK49_3146: chemotaxis protein MotC [K10564]
- DK49_3145: chemotaxis protein MotD [K10565]
